One subsystem of KB1 (AGStecher/OMM12-Resource), a genome-scale metabolic model of Enterococcus faecalis: 33 reactions and 1 gene.

1. Butanoate:CoA ligase (AMP-forming), EC 6.2.1.2, 6.2.1.3
   ATP + CoA + Butyrate => PPi + H+ + AMP + Butyryl-CoA  (cytosol)
   Genes: QQR13478_1
   KEGG R01176; MetaNetX MNXR106852

2. Palmitate:CoA ligase (AMP-forming), EC 6.2.1.2, 6.2.1.3
   ATP + CoA + Palmitate => PPi + H+ + AMP + Palmitoyl-CoA  (cytosol)
   Genes: QQR13478_1
   KEGG R01280; MetaNetX MNXR99153

3. FACOAL140(ISO), EC 6.2.1.2, 6.2.1.3
   ATP + CoA + fa1 => PPi + AMP + fa1coa  (cytosol)
   Genes: QQR13478_1

4. FACOAL150(anteiso), EC 6.2.1.2, 6.2.1.3
   ATP + CoA + fa4 => PPi + AMP + fa4coa  (cytosol)
   Genes: QQR13478_1

5. FACOAL150(ISO), EC 6.2.1.2, 6.2.1.3
   ATP + CoA + fa3 => PPi + AMP + fa3coa  (cytosol)
   Genes: QQR13478_1

6. FACOAL160(ISO), EC 6.2.1.2, 6.2.1.3
   ATP + CoA + fa6 => PPi + AMP + fa6coa  (cytosol)
   Genes: QQR13478_1

7. FACOAL170(anteiso), EC 6.2.1.2, 6.2.1.3
   ATP + CoA + fa12 => PPi + AMP + fa12coa  (cytosol)
   Genes: QQR13478_1

8. FACOAL170(ISO), EC 6.2.1.2, 6.2.1.3
   ATP + CoA + fa11 => PPi + AMP + fa11coa  (cytosol)
   Genes: QQR13478_1

9. acyl-coenzyme A ligase, EC 6.2.1.2, 6.2.1.3
   ATP + CoA + Myristic acid => PPi + H+ + AMP + Myristoyl-CoA  (cytosol)
   Genes: QQR13478_1

10. fatty-acid-CoA ligase (decanoate transport via vectoral Co-A coupling), EC 6.2.1.2, 6.2.1.3
   ATP [cytosol] + CoA [cytosol] + H+ [extracellular space] + Decanoate [extracellular space] => PPi [cytosol] + 2 H+ [cytosol] + AMP [cytosol] + Decanoyl-CoA [cytosol]
   Genes: QQR13478_1

11. fatty-acid-CoA ligase (dodecanoate transport via vectoral Co-A coupling), EC 6.2.1.2, 6.2.1.3
   ATP [cytosol] + CoA [cytosol] + H+ [extracellular space] + ddca [extracellular space] => PPi [cytosol] + 2 H+ [cytosol] + AMP [cytosol] + Lauroyl-CoA [cytosol]
   Genes: QQR13478_1

12. fatty-acid-CoA ligase (tetradecanoate transport via vectoral Co-A coupling), EC 6.2.1.2, 6.2.1.3
   ATP [cytosol] + CoA [cytosol] + H+ [extracellular space] + Myristic acid [extracellular space] => PPi [cytosol] + 2 H+ [cytosol] + AMP [cytosol] + Myristoyl-CoA [cytosol]
   Genes: QQR13478_1

13. fatty-acid-CoA ligase (tetradecenoate transport via vectoral Co-A coupling), EC 6.2.1.2, 6.2.1.3
   ATP [cytosol] + CoA [cytosol] + H+ [extracellular space] + tetradecenoate [extracellular space] => PPi [cytosol] + H+ [cytosol] + AMP [cytosol] + Tetradecenoyl-CoA [cytosol]
   Genes: QQR13478_1

14. fatty-acid-CoA ligase (hexadecanoate transport via vectoral Co-A coupling), EC 6.2.1.2, 6.2.1.3
   ATP [cytosol] + CoA [cytosol] + H+ [extracellular space] + Palmitate [extracellular space] => PPi [cytosol] + 2 H+ [cytosol] + AMP [cytosol] + Palmitoyl-CoA [cytosol]
   Genes: QQR13478_1

15. fatty-acid-CoA ligase (hexadecenoate transport via vectoral Co-A coupling), EC 6.2.1.2, 6.2.1.3
   ATP [cytosol] + CoA [cytosol] + H+ [extracellular space] + hexadecenoate [extracellular space] => PPi [cytosol] + H+ [cytosol] + AMP [cytosol] + Hexadecenoyl-CoA [cytosol]
   Genes: QQR13478_1

16. fatty-acid-CoA ligase (octadecanoate transport via vectoral Co-A coupling), EC 6.2.1.2, 6.2.1.3
   ATP [cytosol] + CoA [cytosol] + H+ [extracellular space] + ocdca [extracellular space] => PPi [cytosol] + 2 H+ [cytosol] + AMP [cytosol] + strcoa [cytosol]
   Genes: QQR13478_1

17. fatty-acid-CoA ligase (octadecenoate transport via vectoral Co-A coupling), EC 6.2.1.2, 6.2.1.3
   ATP [cytosol] + CoA [cytosol] + H+ [extracellular space] + octadecenoate [extracellular space] => PPi [cytosol] + H+ [cytosol] + AMP [cytosol] + Octadecenoyl-CoA [cytosol]
   Genes: QQR13478_1

18. fatty-acid-CoA ligase (hexanoate transport via vectoral Co-A coupling), EC 6.2.1.2, 6.2.1.3
   ATP [cytosol] + CoA [cytosol] + H+ [extracellular space] + Hexanoate [extracellular space] => PPi [cytosol] + 2 H+ [cytosol] + AMP [cytosol] + Hexanoyl-CoA [cytosol]
   Genes: QQR13478_1

19. fatty-acid-CoA ligase (octanoate transport via vectoral Co-A coupling), EC 6.2.1.2, 6.2.1.3
   ATP [cytosol] + CoA [cytosol] + H+ [extracellular space] + octanoate [extracellular space] => PPi [cytosol] + 2 H+ [cytosol] + AMP [cytosol] + Octanoyl-CoA [cytosol]
   Genes: QQR13478_1

20. octanoyl-CoA ligase, EC 6.2.1.2, 6.2.1.3
   ATP + CoA + octanoate => PPi + H+ + AMP + Octanoyl-CoA  (cytosol)
   Genes: QQR13478_1
   MetaNetX MNXR99205

21. fatty-acid--CoA ligase (octadecynoate), EC 6.2.1.2, 6.2.1.3
   ATP + CoA + octadecynoate => PPi + AMP + Octadecynoyl-CoA  (cytosol)
   Genes: QQR13478_1

22. acyl-coenzyme A ligase, EC 6.2.1.2, 6.2.1.3
   ATP + CoA + ocdca => PPi + H+ + AMP + strcoa  (cytosol)
   Genes: QQR13478_1
   MetaNetX MNXR99164

23. acyl-coenzyme A ligase, EC 6.2.1.2, 6.2.1.3
   ATP + CoA + ddca => PPi + H+ + AMP + Lauroyl-CoA  (cytosol)
   Genes: QQR13478_1
   MetaNetX MNXR120051

24. fatty-acid--CoA ligase (decanoate), peroxisomal, EC 6.2.1.2, 6.2.1.3
   ATP + CoA + Decanoate => PPi + H+ + AMP + Decanoyl-CoA  (cytosol)
   Genes: QQR13478_1
   MetaNetX MNXR118203

25. fatty-acid--CoA ligase (Iso-C16:1), EC 6.2.1.2, 6.2.1.3
   ATP + CoA + Fatty acid (Iso-C16:1) <=> PPi + H+ + AMP + Iso-C16:1 CoA  (cytosol)
   Genes: QQR13478_1

26. fatty-acid--CoA ligase (anteiso-C17:1), EC 6.2.1.2, 6.2.1.3
   ATP + CoA + Fatty acid (Anteiso-C17:1) <=> PPi + H+ + AMP + Anteiso-C17:1 CoA  (cytosol)
   Genes: QQR13478_1

27. fatty-acid--CoA ligase (Iso-C17:1), EC 6.2.1.2, 6.2.1.3
   ATP + CoA + Fatty acid (Iso-C17:1) <=> PPi + H+ + AMP + Iso-C17:1 CoA  (cytosol)
   Genes: QQR13478_1

28. fatty-acid--CoA ligase (Iso-C14:0), EC 6.2.1.2, 6.2.1.3
   ATP + CoA + fa1 => PPi + AMP + Iso-C14:0 CoA  (cytosol)
   Genes: QQR13478_1

29. fatty-acid--CoA ligase (anteiso-C15:0), EC 6.2.1.2, 6.2.1.3
   ATP + CoA + fa4 => PPi + AMP + Anteiso-C15:0 CoA  (cytosol)
   Genes: QQR13478_1

30. fatty-acid--CoA ligase (Iso-C15:0), EC 6.2.1.2, 6.2.1.3
   ATP + CoA + fa3 => PPi + AMP + Iso-C15:0 CoA  (cytosol)
   Genes: QQR13478_1

31. fatty-acid--CoA ligase (Iso-C16:0), EC 6.2.1.2, 6.2.1.3
   ATP + CoA + fa6 => PPi + AMP + Iso-C16:0 CoA  (cytosol)
   Genes: QQR13478_1

32. fatty-acid--CoA ligase (Iso-C17:0), EC 6.2.1.2, 6.2.1.3
   ATP + CoA + fa11 => PPi + AMP + Iso-C17:0 CoA  (cytosol)
   Genes: QQR13478_1

33. acyl coa transferase (c18:1(c9)), EC 6.2.1.2, 6.2.1.3
   ATP + CoA + Oleate => PPi + H+ + AMP + cis-octadec-9-enoyl-coa  (cytosol)
   Genes: QQR13478_1
   MetaNetX MNXR122919

Subsystem: phosphatidylcholine acyl editing